A KEGG organism pathway
Organism: Archangium violaceum (Prokaryotes > Bacteria > Myxococcota > Archangium) (part 5 of 10)
Projected from a reference pathway through KEGG orthologs, so not all of it need apply to this organism.

## Reaction sequence 67 (genes listed for only part of it)
9) Fe-coproporphyrin III <=> Heme. Reaction R11522. No gene is listed for this step.

## Reaction sequence 68 (genes listed for only part of it)
1) D-Ribulose 1,5-bisphosphate <=> 2-Phosphoglycolate + 3-Phospho-D-glycerate. Reaction R03140. No gene is listed for this step.
2) 2-Phosphoglycolate <=> Glycolate. 2-Phosphoglycolate + H2O <=> Glycolate + Orthophosphate (R01334, EC 3.1.3.18). Catalysed by phosphoglycolate phosphatase: JQX13_08675, JQX13_29160, JQX13_29915, JQX13_35390.
3) Glycolate + Oxygen <=> Glyoxylate + Hydrogen peroxide (R00475, EC 1.1.3.15). Catalysed by glycolate dehydrogenase FAD-linked subunit: JQX13_30275, JQX13_48305.
4) Hydrogen peroxide => Oxygen. 2 Hydrogen peroxide <=> Oxygen + 2 H2O (R00009, EC 1.11.1.6). Catalysed by catalase: JQX13_27525, JQX13_32200, JQX13_40500, JQX13_46685.
5) From the product of step 3: Glyoxylate + L-Glutamate <=> 2-Oxoglutarate + Glycine. Glycine + 2-Oxoglutarate <=> Glyoxylate + L-Glutamate (R00372, EC 2.6.1.44, 2.6.1.-). Catalysed by alanine-glyoxylate transaminase / serine-glyoxylate transaminase / serine-pyruvate transaminase: JQX13_17235; 2-aminoadipate transaminase: JQX13_21790.
  Alternative to step 5: Glyoxylate <=> Glycine. L-Alanine + Glyoxylate <=> Pyruvate + Glycine (R00369, EC 2.6.1.44, 2.6.1.-). Catalysed by alanine-glyoxylate transaminase / serine-glyoxylate transaminase / serine-pyruvate transaminase: JQX13_17235; 2-aminoadipate transaminase: JQX13_21790.
6) Glycine <=> L-Serine. 5,10-Methylenetetrahydrofolate + Glycine + H2O <=> Tetrahydrofolate + L-Serine (R00945, EC 2.1.2.1). Catalysed by glycine hydroxymethyltransferase: JQX13_34695.
7) L-Serine + Glyoxylate <=> Hydroxypyruvate + Glycine (R00588, EC 2.6.1.45). Catalysed by alanine-glyoxylate transaminase / serine-glyoxylate transaminase / serine-pyruvate transaminase: JQX13_17235.
8) Hydroxypyruvate <=> D-Glycerate. Reaction R01388 or R01392. No gene is listed for this step.
9) D-Glycerate <=> 3-Phospho-D-glycerate. Reaction R01514. No gene is listed for this step.
10) From the product of step 7: Glycine <=> Ammonia. Reaction R01221 (gcvP, lpdA, gcvT, gcvH), as in step 4 of reaction sequence 39.

## Reaction sequence 69 (genes listed for only part of it)
1) Phosphoenolpyruvate + D-Erythrose 4-phosphate <=> 2-Dehydro-3-deoxy-D-arabino-heptonate 7-phosphate. Phosphoenolpyruvate + D-Erythrose 4-phosphate + H2O <=> 2-Dehydro-3-deoxy-D-arabino-heptonate 7-phosphate + Orthophosphate (R01826, EC 2.5.1.54). Catalysed by 3-deoxy-7-phosphoheptulonate synthase: JQX13_35825, JQX13_39995, JQX13_42130.
2) 2-Dehydro-3-deoxy-D-arabino-heptonate 7-phosphate <=> 3-Dehydroquinate. 2-Dehydro-3-deoxy-D-arabino-heptonate 7-phosphate <=> 3-Dehydroquinate + Orthophosphate (R03083, EC 4.2.3.4). Catalysed by 3-dehydroquinate synthase: JQX13_39325.
3) 3-Dehydroquinate <=> 3-Dehydroshikimate. 3-Dehydroquinate <=> 3-Dehydroshikimate + H2O (R03084, EC 4.2.1.10). Catalysed by 3-dehydroquinate dehydratase II: JQX13_02020, aroQ (JQX13_12320).
4) 3-Dehydroshikimate <=> Shikimate. Reaction R02413. No gene is listed for this step.
5) Shikimate <=> Shikimate 3-phosphate. ATP + Shikimate <=> ADP + Shikimate 3-phosphate (R02412, EC 2.7.1.71). Catalysed by shikimate kinase: JQX13_39340.
6) Shikimate 3-phosphate <=> 5-O-(1-Carboxyvinyl)-3-phosphoshikimate. Phosphoenolpyruvate + Shikimate 3-phosphate <=> Orthophosphate + 5-O-(1-Carboxyvinyl)-3-phosphoshikimate (R03460, EC 2.5.1.19). Catalysed by 3-phosphoshikimate 1-carboxyvinyltransferase: JQX13_39320.
7) 5-O-(1-Carboxyvinyl)-3-phosphoshikimate <=> Chorismate. 5-O-(1-Carboxyvinyl)-3-phosphoshikimate <=> Chorismate + Orthophosphate (R01714, EC 4.2.3.5). Catalysed by chorismate synthase: aroC (JQX13_39330).

## Reaction sequence 70
1) L-Glutamine <=> Carbamoyl phosphate. 2 ATP + L-Glutamine + HCO3- + H2O <=> 2 ADP + Orthophosphate + L-Glutamate + Carbamoyl phosphate (R00575, EC 6.3.5.5). Catalysed by carbamoyl-phosphate synthase large subunit: carB (JQX13_43420); carbamoyl-phosphate synthase small subunit: carA (JQX13_39275).
2) Carbamoyl phosphate <=> N-Carbamoyl-L-aspartate. Carbamoyl phosphate + L-Aspartate <=> Orthophosphate + N-Carbamoyl-L-aspartate (R01397, EC 2.1.3.2). Catalysed by aspartate carbamoyltransferase catalytic subunit: JQX13_39265.
3) N-Carbamoyl-L-aspartate <=> (S)-Dihydroorotate. (S)-Dihydroorotate + H2O <=> N-Carbamoyl-L-aspartate (R01993, EC 3.5.2.3). Catalysed by dihydroorotase: JQX13_39270.
4) (S)-Dihydroorotate <=> Orotate. (S)-Dihydroorotate + Quinone <=> Orotate + Hydroquinone (R01868, EC 1.3.5.2). Catalysed by dihydroorotate dehydrogenase: JQX13_47855.
5) Orotate + 5-Phospho-alpha-D-ribose 1-diphosphate <=> Orotidine 5'-phosphate. Orotidine 5'-phosphate + Diphosphate <=> Orotate + 5-Phospho-alpha-D-ribose 1-diphosphate (R01870, EC 2.4.2.10). Catalysed by orotate phosphoribosyltransferase: pyrE (JQX13_35440).
6) Orotidine 5'-phosphate <=> UMP. Orotidine 5'-phosphate <=> UMP + CO2 (R00965, EC 4.1.1.23). Catalysed by orotidine-5'-phosphate decarboxylase: pyrF (JQX13_33565).

## Reaction sequence 71 (genes listed for only part of it)
1) L-Leucine <=> 4-Methyl-2-oxopentanoate. L-Leucine + 2-Oxoglutarate <=> 4-Methyl-2-oxopentanoate + L-Glutamate (R01090, EC 2.6.1.42). Catalysed by branched-chain amino acid aminotransferase: JQX13_15965, JQX13_40025, JQX13_48110.
2) 4-Methyl-2-oxopentanoate + Enzyme N6-(lipoyl)lysine => [Dihydrolipoyllysine-residue (2-methylpropanoyl)transferase] S-(3-methylbutanoyl)dihydrolipoyllysine. 4-Methyl-2-oxopentanoate + Thiamin diphosphate <=> 3-Methyl-1-hydroxybutyl-ThPP + CO2 (R07601, EC 1.2.4.4). Catalysed by 2-oxoisovalerate dehydrogenase E1 component subunit alpha: JQX13_35665; 2-oxoisovalerate dehydrogenase E1 component subunit beta: JQX13_35660. Then: 3-Methyl-1-hydroxybutyl-ThPP + Enzyme N6-(lipoyl)lysine <=> [Dihydrolipoyllysine-residue (2-methylpropanoyl)transferase] S-(3-methylbutanoyl)dihydrolipoyllysine + Thiamin diphosphate (R07602, EC 1.2.4.4). Catalysed by 2-oxoisovalerate dehydrogenase E1 component subunit alpha: JQX13_35665; 2-oxoisovalerate dehydrogenase E1 component subunit beta: JQX13_35660.
3) [Dihydrolipoyllysine-residue (2-methylpropanoyl)transferase] S-(3-methylbutanoyl)dihydrolipoyllysine <=> 3-Methylbutanoyl-CoA + Enzyme N6-(dihydrolipoyl)lysine. Reaction R04097. No gene is listed for this step.
4) Enzyme N6-(dihydrolipoyl)lysine <=> Enzyme N6-(lipoyl)lysine. Reaction R07618 (lpdA), as in step 6 of reaction sequence 3.
5) From the product of step 3: 3-Methylbutanoyl-CoA <=> 3-Methylcrotonyl-CoA. 3-Methylbutanoyl-CoA + FAD <=> 3-Methylcrotonyl-CoA + FADH2 (R04095, EC 1.3.8.7). Catalysed by acyl-CoA dehydrogenase: JQX13_05230, JQX13_25775, JQX13_43195, JQX13_47620, JQX13_50575.
6) 3-Methylcrotonyl-CoA <=> 3-Methylglutaconyl-CoA. Reaction R04138. No gene is listed for this step.
7) 3-Methylglutaconyl-CoA <=> (S)-3-Hydroxy-3-methylglutaryl-CoA. Reaction R02085. No gene is listed for this step.
8) (S)-3-Hydroxy-3-methylglutaryl-CoA <=> Acetoacetate. (S)-3-Hydroxy-3-methylglutaryl-CoA <=> Acetyl-CoA + Acetoacetate (R01360, EC 4.1.3.4). Catalysed by hydroxymethylglutaryl-CoA lyase: JQX13_41360.

## Reaction sequence 72 (genes listed for only part of it)
1) Acetyl-CoA <=> Acetoacetyl-CoA. Reaction R00238 (JQX13_05195, JQX13_40815, JQX13_32540, fadI), as in step 28 of reaction sequence 2.
2) Acetoacetyl-CoA + Acetyl-CoA <=> (S)-3-Hydroxy-3-methylglutaryl-CoA. (S)-3-Hydroxy-3-methylglutaryl-CoA + CoA <=> Acetyl-CoA + H2O + Acetoacetyl-CoA (R01978, EC 2.3.3.10). Catalysed by hydroxymethylglutaryl-CoA synthase: JQX13_22260, JQX13_52655.
3) (S)-3-Hydroxy-3-methylglutaryl-CoA <=> (R)-Mevalonate. Reaction R02082. No gene is listed for this step.
4) (R)-Mevalonate <=> (R)-5-Phosphomevalonate. ATP + (R)-Mevalonate <=> ADP + (R)-5-Phosphomevalonate (R02245, EC 2.7.1.36). Catalysed by mevalonate kinase: mvk (JQX13_33165).
5) (R)-5-Phosphomevalonate <=> (R)-5-Diphosphomevalonate. ATP + (R)-5-Phosphomevalonate <=> ADP + (R)-5-Diphosphomevalonate (R03245, EC 2.7.4.2). Catalysed by phosphomevalonate kinase: JQX13_33175.
6) (R)-5-Diphosphomevalonate <=> Isopentenyl diphosphate. ATP + (R)-5-Diphosphomevalonate <=> ADP + Orthophosphate + Isopentenyl diphosphate + CO2 (R01121, EC 4.1.1.33). Catalysed by diphosphomevalonate decarboxylase: mvaD (JQX13_33170).
7) Isopentenyl diphosphate <=> Dimethylallyl diphosphate (R01123, EC 5.3.3.2). Catalysed by isopentenyl-diphosphate Delta-isomerase: JQX13_33155.

## Reaction sequence 73 (genes listed for only part of it)
1) Malonyl-[acyl-carrier protein] <=> Malonyl-[acp] methyl ester. Reaction R09543. No gene is listed for this step.
2) Malonyl-[acp] methyl ester <=> 3-Ketoglutaryl-[acp] methyl ester. Malonyl-[acp] methyl ester + Malonyl-[acyl-carrier protein] <=> 3-Ketoglutaryl-[acp] methyl ester + CO2 + Acyl-carrier protein (R10115, EC 2.3.1.179, 2.3.1.41). Catalysed by 3-oxoacyl-[acyl-carrier-protein] synthase I: JQX13_06805, JQX13_06840, JQX13_12890, JQX13_13740, JQX13_14085, JQX13_15350, JQX13_22045, JQX13_22715, JQX13_22740, JQX13_34045, JQX13_40550, JQX13_41345, JQX13_42545, JQX13_42865, JQX13_45175, JQX13_45230, JQX13_46995, JQX13_49595, JQX13_53415; 3-oxoacyl-[acyl-carrier-protein] synthase II: JQX13_10385, fabF, JQX13_26115, JQX13_34030, JQX13_48250.
3) 3-Ketoglutaryl-[acp] methyl ester <=> 3-Hydroxyglutaryl-[acp] methyl ester. 3-Ketoglutaryl-[acp] methyl ester + NADPH + H+ <=> 3-Hydroxyglutaryl-[acp] methyl ester + NADP+ (R10116, EC 1.1.1.100). Catalysed by 3-oxoacyl-[acyl-carrier protein] reductase: JQX13_11775, JQX13_14345, JQX13_18975, JQX13_25375, fabG, JQX13_36425, JQX13_36735, JQX13_40095.
4) 3-Hydroxyglutaryl-[acp] methyl ester <=> Enoylglutaryl-[acp] methyl ester. 3-Hydroxyglutaryl-[acp] methyl ester <=> Enoylglutaryl-[acp] methyl ester + H2O (R10117, EC 4.2.1.59). Catalysed by 3-hydroxyacyl-[acyl-carrier-protein] dehydratase: JQX13_10380, fabZ.
5) Enoylglutaryl-[acp] methyl ester <=> Glutaryl-[acp] methyl ester. Reaction R10118. No gene is listed for this step.
6) Glutaryl-[acp] methyl ester <=> 3-Ketopimeloyl-[acp] methyl ester. Glutaryl-[acp] methyl ester + Malonyl-[acyl-carrier protein] <=> 3-Ketopimeloyl-[acp] methyl ester + CO2 + Acyl-carrier protein (R10119, EC 2.3.1.179, 2.3.1.41). Catalysed by 3-oxoacyl-[acyl-carrier-protein] synthase I: JQX13_06805, JQX13_06840, JQX13_12890, JQX13_13740, JQX13_14085, JQX13_15350, JQX13_22045, JQX13_22715, JQX13_22740, JQX13_34045, JQX13_40550, JQX13_41345, JQX13_42545, JQX13_42865, JQX13_45175, JQX13_45230, JQX13_46995, JQX13_49595, JQX13_53415; 3-oxoacyl-[acyl-carrier-protein] synthase II: JQX13_10385, fabF, JQX13_26115, JQX13_34030, JQX13_48250.
7) 3-Ketopimeloyl-[acp] methyl ester <=> 3-Hydroxypimeloyl-[acp] methyl ester. 3-Ketopimeloyl-[acp] methyl ester + NADPH + H+ <=> 3-Hydroxypimeloyl-[acp] methyl ester + NADP+ (R10120, EC 1.1.1.100). Catalysed by 3-oxoacyl-[acyl-carrier protein] reductase: JQX13_11775, JQX13_14345, JQX13_18975, JQX13_25375, fabG, JQX13_36425, JQX13_36735, JQX13_40095.
8) 3-Hydroxypimeloyl-[acp] methyl ester <=> Enoylpimeloyl-[acp] methyl ester. 3-Hydroxypimeloyl-[acp] methyl ester <=> Enoylpimeloyl-[acp] methyl ester + H2O (R10121, EC 4.2.1.59). Catalysed by 3-hydroxyacyl-[acyl-carrier-protein] dehydratase: JQX13_10380, fabZ.
9) Enoylpimeloyl-[acp] methyl ester <=> Pimeloyl-[acyl-carrier protein] methyl ester. Reaction R10122. No gene is listed for this step.
10) Pimeloyl-[acyl-carrier protein] methyl ester <=> Pimeloyl-[acyl-carrier protein]. Reaction R09725. No gene is listed for this step.

## Reaction sequence 74 (genes listed for only part of it)
1) Uroporphyrinogen III <=> Precorrin 2. Reaction R03194 (cobA), as in step 6 of reaction sequence 13.
2) Precorrin 2 <=> Precorrin 3A. S-Adenosyl-L-methionine + Precorrin 2 <=> S-Adenosyl-L-homocysteine + Precorrin 3A + H+ (R03948, EC 2.1.1.130). Catalysed by precorrin-2/cobalt-factor-2 C20-methyltransferase: cobI.
3) Precorrin 3A <=> Precorrin 3B. Reaction R05217. No gene is listed for this step.
4) Precorrin 3B <=> Precorrin 4. Reaction R05180. No gene is listed for this step.
5) Precorrin 4 <=> Precorrin 5. S-Adenosyl-L-methionine + Precorrin 4 <=> S-Adenosyl-L-homocysteine + Precorrin 5 (R05181, EC 2.1.1.133). Catalysed by precorrin-4/cobalt-precorrin-4 C11-methyltransferase: cobM.
6) Precorrin 5 <=> Precorrin 6X. Reaction R05219. No gene is listed for this step.
7) Precorrin 6X <=> Precorrin 6Y. Reaction R05150. No gene is listed for this step.
8) Precorrin 6Y <=> Precorrin 8X. 2 S-Adenosyl-L-methionine + Precorrin 6Y <=> 2 S-Adenosyl-L-homocysteine + Precorrin 8X + CO2 (R05149, EC 2.1.1.132). Catalysed by precorrin-6B C5,15-methyltransferase / cobalt-precorrin-6B C5,C15-methyltransferase: cbiE.
9) Precorrin 8X <=> Hydrogenobyrinate (R05177, EC 5.4.99.61). Catalysed by precorrin-8X/cobalt-precorrin-8 methylmutase: JQX13_42180.
10) Hydrogenobyrinate <=> Hydrogenobyrinate a,c diamide. Hydrogenobyrinate + 2 L-Glutamine + 2 ATP + 2 H2O <=> Hydrogenobyrinate a,c diamide + 2 Orthophosphate + 2 L-Glutamate + 2 ADP (R05224, EC 6.3.5.9). Catalysed by cobyrinic acid a,c-diamide synthase: JQX13_42225.
11) Hydrogenobyrinate a,c diamide <=> Cob(II)yrinate a,c diamide. Reaction R05227. No gene is listed for this step.

## Reaction sequence 75 (genes listed for only part of it)
1) Sulfur-carrier protein <=> Adenylyl-[sulfur-carrier protein]. Reaction R07459. No gene is listed for this step.
2) Adenylyl-[sulfur-carrier protein] <=> Thiocarboxy-[sulfur-carrier protein]. Reaction R07461. No gene is listed for this step.
3) New starting compound: Glycine <=> Iminoglycine. Glycine + Oxygen <=> Iminoglycine + Hydrogen peroxide (R07463, EC 1.4.3.19). Catalysed by glycine oxidase: JQX13_15120, JQX13_35720.
4) 1-Deoxy-D-xylulose 5-phosphate + Iminoglycine + Thiocarboxy-[sulfur-carrier protein] <=> 2-[(2R,5Z)-2-Carboxy-4-methylthiazol-5(2H)-ylidene]ethyl phosphate. 1-Deoxy-D-xylulose 5-phosphate + Iminoglycine + Thiocarboxy-[sulfur-carrier protein] <=> 2-[(2R,5Z)-2-Carboxy-4-methylthiazol-5(2H)-ylidene]ethyl phosphate + Sulfur-carrier protein + 2 H2O (R10247, EC 2.8.1.10). Catalysed by thiazole synthase: JQX13_15130.
5) 2-[(2R,5Z)-2-Carboxy-4-methylthiazol-5(2H)-ylidene]ethyl phosphate <=> 2-(2-Carboxy-4-methylthiazol-5-yl)ethyl phosphate. Reaction R09977. No gene is listed for this step.
6) New starting compound: Aminoimidazole ribotide <=> 4-Amino-2-methyl-5-(phosphooxymethyl)pyrimidine. Aminoimidazole ribotide + S-Adenosyl-L-methionine <=> 4-Amino-2-methyl-5-(phosphooxymethyl)pyrimidine + 5'-Deoxyadenosine + L-Methionine + Formate + CO (R03472, EC 4.1.99.17). Catalysed by phosphomethylpyrimidine synthase: thiC (JQX13_44810).
7) 4-Amino-2-methyl-5-(phosphooxymethyl)pyrimidine <=> 4-Amino-5-hydroxymethyl-2-methylpyrimidine diphosphate. Reaction R04509 (thiD, JQX13_32960), as in step 3 of reaction sequence 45.
8) 4-Amino-5-hydroxymethyl-2-methylpyrimidine diphosphate + 2-(2-Carboxy-4-methylthiazol-5-yl)ethyl phosphate <=> Thiamin monophosphate. 4-Amino-5-hydroxymethyl-2-methylpyrimidine diphosphate + 2-(2-Carboxy-4-methylthiazol-5-yl)ethyl phosphate <=> Thiamin monophosphate + Diphosphate + CO2 (R10712, EC 2.5.1.3). Catalysed by thiamine-phosphate pyrophosphorylase: JQX13_15135, thiE.
9) Thiamin monophosphate <=> Thiamin diphosphate. ATP + Thiamin monophosphate <=> ADP + Thiamin diphosphate (R00617, EC 2.7.4.16). Catalysed by thiamine-monophosphate kinase: thiL (JQX13_07690).

## Reaction sequence 76
1) L-Tyrosine <=> 3-(4-Hydroxyphenyl)pyruvate. L-Tyrosine + 2-Oxoglutarate <=> 3-(4-Hydroxyphenyl)pyruvate + L-Glutamate (R00734, EC 2.6.1.1, 2.6.1.9). Catalysed by aspartate aminotransferase: JQX13_19520, JQX13_19595, JQX13_43435; histidinol-phosphate aminotransferase: JQX13_42245, JQX13_43895, JQX13_44780.
2) 3-(4-Hydroxyphenyl)pyruvate <=> Homogentisate. 3-(4-Hydroxyphenyl)pyruvate + Oxygen <=> Homogentisate + CO2 (R02521, EC 1.13.11.27). Catalysed by 4-hydroxyphenylpyruvate dioxygenase: hppD (JQX13_01840).
3) Homogentisate <=> 4-Maleylacetoacetate. Homogentisate + Oxygen <=> 4-Maleylacetoacetate (R02519, EC 1.13.11.5). Catalysed by homogentisate 1,2-dioxygenase: JQX13_01835.
4) 4-Maleylacetoacetate <=> 4-Fumarylacetoacetate (R03181, EC 5.2.1.2). Catalysed by maleylacetoacetate isomerase: maiA (JQX13_04660), JQX13_24930.
5) 4-Fumarylacetoacetate <=> Acetoacetate + Fumarate. Acetoacetate + Fumarate <=> 4-Fumarylacetoacetate + H2O (R01364, EC 3.7.1.2). Catalysed by fumarylacetoacetate (FAA) hydrolase: JQX13_01830, JQX13_04665.

## Reaction sequence 77 (genes listed for only part of it)
1) D-Erythrose 4-phosphate <=> 4-Phospho-D-erythronate. Reaction R01825. No gene is listed for this step.
2) 4-Phospho-D-erythronate <=> 2-Oxo-3-hydroxy-4-phosphobutanoate. Reaction R04210. No gene is listed for this step.
3) 2-Oxo-3-hydroxy-4-phosphobutanoate <=> O-Phospho-4-hydroxy-L-threonine. O-Phospho-4-hydroxy-L-threonine + 2-Oxoglutarate <=> 2-Oxo-3-hydroxy-4-phosphobutanoate + L-Glutamate (R05085, EC 2.6.1.52). Catalysed by phosphoserine aminotransferase: serC.
4) O-Phospho-4-hydroxy-L-threonine <=> 2-Amino-3-oxo-4-phosphonooxybutyrate. O-Phospho-4-hydroxy-L-threonine + NAD+ <=> 2-Amino-3-oxo-4-phosphonooxybutyrate + NADH + H+ (R05681, EC 1.1.1.262). Catalysed by 4-hydroxythreonine-4-phosphate dehydrogenase: pdxA (JQX13_19295).
5) 2-Amino-3-oxo-4-phosphonooxybutyrate <=> 3-Amino-2-oxopropyl phosphate. 2-Amino-3-oxo-4-phosphonooxybutyrate <=> 3-Amino-2-oxopropyl phosphate + CO2 (R07406, EC 1.1.1.262). Catalysed by 4-hydroxythreonine-4-phosphate dehydrogenase: pdxA.
6) 3-Amino-2-oxopropyl phosphate <=> Pyridoxine phosphate. 3-Amino-2-oxopropyl phosphate + 1-Deoxy-D-xylulose 5-phosphate <=> Pyridoxine phosphate + Orthophosphate + 2 H2O (R05838, EC 2.6.99.2). Catalysed by pyridoxine 5-phosphate synthase: JQX13_37125.
7) Pyridoxine phosphate <=> Pyridoxal phosphate. Pyridoxine phosphate + Oxygen <=> Hydrogen peroxide + Pyridoxal phosphate (R00278, EC 1.4.3.5). Catalysed by pyridoxamine 5'-phosphate oxidase: pdxH (JQX13_02740).

## Reaction sequence 78 (genes listed for only part of it)
1) alpha-D-Sedoheptulopyranose 7-phosphate <=> 2-epi-5-epi-Valiolone. alpha-D-Sedoheptulopyranose 7-phosphate <=> 2-epi-5-epi-Valiolone + Orthophosphate (R10937, EC 4.2.3.152). Catalysed by 2-epi-5-epi-valiolone synthase: JQX13_08230, JQX13_41180.
2) 2-epi-5-epi-Valiolone <=> 2-epi-5-epi-Valiolone 7-phosphate. ATP + 2-epi-5-epi-Valiolone <=> ADP + 2-epi-5-epi-Valiolone 7-phosphate (R11185, EC 2.7.1.188). Catalysed by 2-epi-5-epi-valiolone 7-kinase: JQX13_08235.
3) 2-epi-5-epi-Valiolone 7-phosphate <=> 5-epi-Valiolone 7-phosphate (R11081, EC 5.1.3.35). Catalysed by 2-epi-5-epi-valiolone 7-phosphate 2-epimerase: JQX13_08255.
4) 5-epi-Valiolone 7-phosphate <=> 5-epi-Valiolol 7-phosphate. 5-epi-Valiolone 7-phosphate + NADH + H+ <=> 5-epi-Valiolol 7-phosphate + NAD+ (R11243, EC 1.1.1.-). Catalysed by 2-epi-valiolone-7-phosphate 1-reductase: JQX13_08240.
5) 5-epi-Valiolol 7-phosphate <=> 1-epi-Valienol 7-phosphate (R11244). Catalysed by cyclitol oxidoreductase: JQX13_08245.
6) 1-epi-Valienol 7-phosphate <=> 1,7-Diphospho-1-epi-valienol. Reaction R11245. No gene is listed for this step.
7) 1,7-Diphospho-1-epi-valienol <=> NDP-1-epi-valienol 7-phosphate. Reaction R11246. No gene is listed for this step.
8) dTDP-4-amino-4,6-dideoxy-D-glucose + NDP-1-epi-valienol 7-phosphate <=> dTDP-acarviose-7-phosphate. Reaction R11247. No gene is listed for this step.
9) dTDP-acarviose-7-phosphate <=> Acarbose 7IV-phosphate. Reaction R11248. No gene is listed for this step.
10) Acarbose 7IV-phosphate <=> Acarbose. Reaction R11305. No gene is listed for this step.

## Reaction sequence 79 (genes listed for only part of it)
1) Oxaloacetate + Propanoyl-CoA <=> 2-Methylcitrate. Reaction R00931. No gene is listed for this step.
2) 2-Methylcitrate <=> 2-Methyl-trans-aconitate. Reaction R11263. No gene is listed for this step.
3) 2-Methyl-trans-aconitate <=> (Z)-But-2-ene-1,2,3-tricarboxylate. Reaction R11264. No gene is listed for this step.
4) (Z)-But-2-ene-1,2,3-tricarboxylate <=> (2S,3R)-3-Hydroxybutane-1,2,3-tricarboxylate. (2S,3R)-3-Hydroxybutane-1,2,3-tricarboxylate <=> (Z)-But-2-ene-1,2,3-tricarboxylate + H2O (R04425, EC 4.2.1.99). Catalysed by aconitate hydratase A / 2-methylisocitrate dehydratase: acnA.
5) (2S,3R)-3-Hydroxybutane-1,2,3-tricarboxylate <=> Succinate. (2S,3R)-3-Hydroxybutane-1,2,3-tricarboxylate <=> Pyruvate + Succinate (R00409, EC 4.1.3.30). Catalysed by isocitrate/methylisocitrate lyase: aceA.
6) Succinate <=> Fumarate. Reaction R02164 (sdhA, sdhB, JQX13_23685), as in step 8 of reaction sequence 3.
7) Fumarate <=> (S)-Malate. Reaction R01082 (JQX13_18340, fumC), as in step 9 of reaction sequence 3.
8) (S)-Malate <=> Oxaloacetate. Reaction R00342 (mdh), as in step 10 of reaction sequence 3.

## Reaction sequence 80 (genes listed for only part of it)
1) L-2-Aminoadipate <=> LysW-gamma-L-alpha-aminoadipate. L-2-Aminoadipate + alpha-Aminoadipate carrier protein LysW + ATP <=> LysW-gamma-L-alpha-aminoadipate + ADP + Orthophosphate (R09775, EC 6.3.2.43). Catalysed by [lysine-biosynthesis-protein LysW]---L-2-aminoadipate ligase: JQX13_36445.
2) LysW-gamma-L-alpha-aminoadipate <=> LysW-gamma-L-alpha-aminoadipyl 6-phosphate. LysW-gamma-L-alpha-aminoadipate + ATP <=> LysW-gamma-L-alpha-aminoadipyl 6-phosphate + ADP (R09776, EC 2.7.2.17). Catalysed by [amino group carrier protein]-L-2-aminoadipate/L-glutamate 6-kinase: JQX13_36420.
3) LysW-gamma-L-alpha-aminoadipyl 6-phosphate <=> LysW-gamma-L-alpha-aminoadipate 6-semialdehyde. LysW-gamma-L-alpha-aminoadipyl 6-phosphate + NADPH + H+ <=> LysW-gamma-L-alpha-aminoadipate 6-semialdehyde + NADP+ + Orthophosphate (R09777, EC 1.2.1.103). Catalysed by [amino group carrier protein]-6-phospho-L-2-aminoadipate/5-phospho-L-glutamate reductase: argC (JQX13_05280), argC (JQX13_36440).
4) LysW-gamma-L-alpha-aminoadipate 6-semialdehyde <=> LysW-gamma-L-lysine. Reaction R09778. No gene is listed for this step.
5) LysW-gamma-L-lysine <=> L-Lysine. LysW-gamma-L-lysine + H2O <=> L-Lysine + alpha-Aminoadipate carrier protein LysW (R09779, EC 3.5.1.130). Catalysed by [amino group carrier protein]-lysine/ornithine hydrolase: JQX13_36415.

## Reaction sequence 81 (genes listed for only part of it)
1) Palmitoyl-CoA <=> 3-Dehydrosphinganine. Palmitoyl-CoA + L-Serine <=> 3-Dehydrosphinganine + CoA + CO2 (R01281, EC 2.3.1.50). Catalysed by serine palmitoyltransferase: JQX13_41395.
2) 3-Dehydrosphinganine <=> Sphinganine. Sphinganine + NADP+ <=> 3-Dehydrosphinganine + NADPH + H+ (R02978, EC 1.1.1.102). Catalysed by 3-dehydrosphinganine reductase: JQX13_41470.
3) Sphinganine <=> Dihydroceramide. Reaction R06517. No gene is listed for this step.
4) Dihydroceramide <=> N-Acylsphingosine. Dihydroceramide + 2 Ferrocytochrome b5 + Oxygen + 2 H+ <=> N-Acylsphingosine + 2 Ferricytochrome b5 + 2 H2O (R06519, EC 1.14.19.17). Catalysed by sphingolipid 4-desaturase/C4-monooxygenase: JQX13_29560.
5) N-Acylsphingosine <=> Sphingosine. N-Acylsphingosine + H2O <=> Fatty acid + Sphingosine (R01494, EC 3.5.1.23). Catalysed by neutral ceramidase: JQX13_19990, JQX13_22630, JQX13_26680.

## Reaction sequence 82 (genes listed for only part of it)
1) Tetrahydrofolate <=> 5,10-Methylenetetrahydrofolate. Reaction R00945 (JQX13_34695), as in step 6 of reaction sequence 68.
2) 5,10-Methylenetetrahydrofolate <=> 5,10-Methenyltetrahydrofolate. 5,10-Methylenetetrahydrofolate + NADP+ <=> 5,10-Methenyltetrahydrofolate + NADPH (R01220, EC 1.5.1.5). Catalysed by methylenetetrahydrofolate dehydrogenase (NADP+) / methenyltetrahydrofolate cyclohydrolase: JQX13_29445, folD (JQX13_47825).
3) 5,10-Methenyltetrahydrofolate <=> 10-Formyltetrahydrofolate. 5,10-Methenyltetrahydrofolate + H2O <=> 10-Formyltetrahydrofolate + H+ (R01655, EC 3.5.4.9). Catalysed by methylenetetrahydrofolate dehydrogenase (NADP+) / methenyltetrahydrofolate cyclohydrolase: JQX13_29445, folD.
4) 10-Formyltetrahydrofolate <=> Tetrahydrofolate. Reaction R00943. No gene is listed for this step.

## Reaction sequence 83 (genes listed for only part of it)
1) L-Glutamate <=> LysW-L-glutamate. Reaction R10929. No gene is listed for this step.
2) LysW-L-glutamate <=> LysW-L-glutamyl 5-phosphate. LysW-L-glutamate + ATP <=> LysW-L-glutamyl 5-phosphate + ADP (R10930, EC 2.7.2.19). Catalysed by [amino group carrier protein]-L-2-aminoadipate/L-glutamate 6-kinase: JQX13_36420.
3) LysW-L-glutamyl 5-phosphate <=> LysW-L-glutamate 5-semialdehyde. LysW-L-glutamyl 5-phosphate + NADPH + H+ <=> LysW-L-glutamate 5-semialdehyde + NADP+ + Orthophosphate (R10931, EC 1.2.1.106). Catalysed by [amino group carrier protein]-6-phospho-L-2-aminoadipate/5-phospho-L-glutamate reductase: argC.
4) LysW-L-glutamate 5-semialdehyde <=> LysW-L-ornithine. Reaction R10932. No gene is listed for this step.
5) LysW-L-ornithine <=> L-Ornithine. LysW-L-ornithine + H2O <=> L-Ornithine + alpha-Aminoadipate carrier protein LysW (R10933, EC 3.5.1.132). Catalysed by [amino group carrier protein]-lysine/ornithine hydrolase: JQX13_36415.

## Reaction sequence 84 (genes listed for only part of it)
1) Pyruvate <=> (R)-2-Methylmalate. Reaction R07399. No gene is listed for this step.
2) (R)-2-Methylmalate <=> 2-Methylmaleate. (R)-2-Methylmalate <=> 2-Methylmaleate + H2O (R03896, EC 4.2.1.35). Catalysed by 3-isopropylmalate/(R)-2-methylmalate dehydratase large subunit: JQX13_31515, leuC; 3-isopropylmalate/(R)-2-methylmalate dehydratase small subunit: leuD.
3) 2-Methylmaleate <=> D-erythro-3-Methylmalate. 2-Methylmaleate + H2O <=> D-erythro-3-Methylmalate (R03898, EC 4.2.1.35). Catalysed by 3-isopropylmalate/(R)-2-methylmalate dehydratase large subunit: JQX13_31515, leuC; 3-isopropylmalate/(R)-2-methylmalate dehydratase small subunit: leuD.
4) D-erythro-3-Methylmalate <=> 2-Oxobutanoate. 2-Oxobutanoate + CO2 + NADH + H+ <=> D-erythro-3-Methylmalate + NAD+ (R00994, EC 1.1.1.85). Catalysed by 3-isopropylmalate dehydrogenase: leuB.

## Reaction sequence 85 (genes listed for only part of it)
1) sn-Glycerol 3-phosphate <=> 1-Acyl-sn-glycerol 3-phosphate. sn-Glycerol 3-phosphate + Acyl-CoA <=> 1-Acyl-sn-glycerol 3-phosphate + CoA (R00851, EC 2.3.1.15). Catalysed by glycerol-3-phosphate O-acyltransferase: JQX13_37490; glycerol-3-phosphate O-acyltransferase / dihydroxyacetone phosphate acyltransferase: JQX13_27385.
2) 1-Acyl-sn-glycerol 3-phosphate <=> Phosphatidate. Phosphatidate + CoA <=> 1-Acyl-sn-glycerol 3-phosphate + Acyl-CoA (R02241, EC 2.3.1.51). Catalysed by 1-acyl-sn-glycerol-3-phosphate acyltransferase: JQX13_01690, JQX13_08780, JQX13_37705, JQX13_39205, JQX13_43010.
3) Phosphatidate <=> 1,2-Diacyl-sn-glycerol. Reaction R02239. No gene is listed for this step.
4) 1,2-Diacyl-sn-glycerol <=> Triacylglycerol. Triacylglycerol + CoA <=> 1,2-Diacyl-sn-glycerol + Acyl-CoA (R02251, EC 2.3.1.20). Catalysed by wax synthase / diacylglycerol O-acyltransferase: JQX13_24245.

## Reaction sequence 86 (genes listed for only part of it)
1) GMP <=> Guanosine. GMP + H2O <=> Guanosine + Orthophosphate (R01227, EC 3.1.3.5). Catalysed by 5'-nucleotidase: JQX13_05385, JQX13_29435, JQX13_50910; 5'/3'-nucleotidase: surE; 5'-nucleotidase / UDP-sugar diphosphatase: JQX13_37090, JQX13_44610, JQX13_49785, JQX13_51100.
2) Guanosine <=> Guanine. Guanosine + Orthophosphate <=> Guanine + alpha-D-Ribose 1-phosphate (R02147, EC 2.4.2.1). Catalysed by purine-nucleoside phosphorylase: JQX13_27690; purine-nucleoside phosphorylase: deoD; purine-nucleoside/S-methyl-5'-thioadenosine phosphorylase / adenosine deaminase: pgeF.
3) Guanine <=> Xanthine. Reaction R01676. No gene is listed for this step.
4) Xanthine <=> Urate. Reaction R02103 (JQX13_47965, JQX13_47970, xdhA, xdhB, JQX13_47975), as in step 1 of reaction sequence 22.

## Reaction sequence 87
1) L-Glutamate + L-Cysteine <=> gamma-L-Glutamyl-L-cysteine. Reaction R00894 (JQX13_27165), as in step 1 of reaction sequence 55.
2) New starting compound: L-Histidine <=> Hercynine. L-Histidine + 3 S-Adenosyl-L-methionine + H+ <=> Hercynine + 3 S-Adenosyl-L-homocysteine (R01169, EC 2.1.1.44). Catalysed by L-histidine Nalpha-methyltransferase: egtD (JQX13_14735).

This pathway is Metabolic pathways - Archangium violaceum.
KEGG pathway avm01100
